De Novo Triacylglycerol Biosynthesis TG(20:3(8Z,11Z,14Z)/22:6(4Z,7Z,10Z,13Z,16Z,19Z)/20:5(5Z,8Z,11Z,14Z,17Z)) (PW162414)

Organism: Bos taurus
Category: Metabolic
Propagated by homology from PW036137

Reactions among these elements:
1. Dihydroxyacetone phosphate + NADH => Glycerol 3-phosphate + NAD; catalysed by Glycerol-3-phosphate dehydrogenase [NAD(+)], cytoplasmic (GPD1)
2. Dihomo-γ-Linolenoyl-CoA + Glycerol 3-phosphate => Coenzyme A + LysoPA(20:3(8Z,11Z,14Z)/0:0); catalysed by Glycerol-3-phosphate acyltransferase (GNPAT)
3. LysoPA(20:3(8Z,11Z,14Z)/0:0) + Docosahexaenoyl-CoA => Coenzyme A + PA(20:3(8Z,11Z,14Z)/22:6(4Z,7Z,10Z,13Z,16Z,19Z)); catalysed by 1-Acyl-sn-glycerol-3-phosphate acyltransferase (AGPAT1)
4. PA(20:3(8Z,11Z,14Z)/22:6(4Z,7Z,10Z,13Z,16Z,19Z)) + Water => DG(20:3(8Z,11Z,14Z)/22:6(4Z,7Z,10Z,13Z,16Z,19Z)/0:0) + Phosphate; catalysed by Phosphatidate phosphatase
5. DG(20:3(8Z,11Z,14Z)/22:6(4Z,7Z,10Z,13Z,16Z,19Z)/0:0) + Eicosapentaenoyl-CoA => TG(20:3(8Z,11Z,14Z)/22:6(4Z,7Z,10Z,13Z,16Z,19Z)/20:5(5Z,8Z,11Z,14Z,17Z)) + Coenzyme A; catalysed by Diacylglycerol O-acyltransferase

Proteins:
Glycerol-3-phosphate dehydrogenase [NAD(+)], cytoplasmic (GPD1, Q5EA88)

Metabolites:
Coenzyme A; DG(20:3(8Z,11Z,14Z)/22:6(4Z,7Z,10Z,13Z,16Z,19Z)/0:0); Dihomo-γ-Linolenoyl-CoA; Dihydroxyacetone phosphate; Docosahexaenoyl-CoA; Eicosapentaenoyl-CoA; Glycerol 3-phosphate; Hydrogen Ion; LysoPA(20:3(8Z,11Z,14Z)/0:0); NAD; NADH; PA(20:3(8Z,11Z,14Z)/22:6(4Z,7Z,10Z,13Z,16Z,19Z)); Phosphate; TG(20:3(8Z,11Z,14Z)/22:6(4Z,7Z,10Z,13Z,16Z,19Z)/20:5(5Z,8Z,11Z,14Z,17Z)); Water

Summary:
A triglyceride (TG, triacylglycerol, TAG, or triacylglyceride) is an ester derived from glycerol and three fatty acids. Triglycerides are the main constituents of body fat in humans and other animals, as well as vegetable fat. They are also present in the blood to enable the bidirectional transference of adipose fat and blood glucose from the liver, and are a major component of human skin oils. (Wikipedia) De novo biosynthesis of triglycerides is also known as the phosphatidic acid pathway, and it is mainly associated with the liver and adipose tissue. All membrane-localized enzymes are coloured dark green in the image. First, dihydroxyacetone phosphate (or glycerone phosphate) from glycolysis is used by the cytosolic enzyme glycerol-3-phosphate dehydrogenase [NAD(+)] to synthesize sn-glycerol 3-phosphate. Second, the mitochondrial outer membrane enzyme glycerol-3-phosphate acyltransferase esterifies an acyl-group to the sn-1 position of sn-glycerol 3-phosphate to form 1-acyl-sn-glycerol 3-phosphate (lysophosphatidic acid or LPA). The next three steps are localized to the endoplasmic reticulum membrane. The enzyme 1-acyl-sn-glycerol-3-phosphate acyltransferase converts LPA into phosphatidic acid (1,2-diacyl-sn-glycerol 3-phosphate) by esterifying an acyl-group to the sn-2 position of the glycerol backbone. Next, magnesium-dependent phosphatidate phosphatase catalyzes the conversion of phosphatidic acid into diacylglycerol. Last, the enzyme diacylglycerol O-acyltransferase synthesizes triacylglycerol from diacylglycerol and a fatty acyl-CoA.